One subsystem of EMBL GEMs Streptococcus massiliensis DSM 18628, a genome-scale metabolic model of Streptococcus massiliensis DSM 18628: 9 reactions.
The model file names no subsystems; reactions are grouped by the subsystem or pathway that their identifiers have in BiGG, VMH, KEGG or MetaCyc, so a group may be only a fragment of its pathway.

- 3 H+ + (S)-Methylmalonyl-CoA + 2 Nicotinamide adenine dinucleotide phosphate - reduced + Arachidic acid → CO2 + Coenzyme A + H2O + 2 Nicotinamide adenine dinucleotide phosphate + Methyl behenic acid in the cytosol. FASm220, no gene assigned.
- 3 H+ + (S)-Methylmalonyl-CoA + 2 Nicotinamide adenine dinucleotide phosphate - reduced + Methyl behenic acid → CO2 + Coenzyme A + H2O + 2 Nicotinamide adenine dinucleotide phosphate + Dimethyl lignoceric acid in the cytosol. FASm240, no gene assigned.
- 3 H+ + (S)-Methylmalonyl-CoA + 2 Nicotinamide adenine dinucleotide phosphate - reduced + Dimethyl lignoceric acid → CO2 + Coenzyme A + H2O + 2 Nicotinamide adenine dinucleotide phosphate + Tri-methyl hexacosanoate in the cytosol. FASm260, no gene assigned.
- 3 H+ + (S)-Methylmalonyl-CoA + 2 Nicotinamide adenine dinucleotide phosphate - reduced + Tri-methyl hexacosanoate → CO2 + Coenzyme A + H2O + 2 Nicotinamide adenine dinucleotide phosphate + Tetra-methyl octacosanoate in the cytosol. FASm280, no gene assigned.
- 2 H+ + 2 Tetra-methyl octacosanoate + Phthiocerol A → 2 H2O + Phthiocerol dimycocerosate A (Mtb) in the cytosol. PDIMAS, no gene assigned.
- 14 H+ + 2 Malonyl-CoA + 2 (S)-Methylmalonyl-CoA + 10 Nicotinamide adenine dinucleotide phosphate - reduced + Eicosanoyl-ACP (n-C20:0) → 2 CO2 + 4 Coenzyme A + 5 H2O + 10 Nicotinamide adenine dinucleotide phosphate + Phthiocerol precursor bound ACP in the cytosol. PREPTHS, no gene assigned.
- H2O + Phthiocerol precursor bound ACP → Acyl carrier protein + H+ + Phthiocerol precursor in the cytosol. PREPHACPH, no gene assigned.
- H+ + Phthiocerol precursor → CO2 + Phthiodolone in the cytosol. PHTHDLS, no gene assigned.
- S-Adenosyl-L-methionine + Nicotinamide adenine dinucleotide phosphate - reduced + Phthiodolone → S-Adenosyl-L-homocysteine + Nicotinamide adenine dinucleotide phosphate + Phthiocerol A in the cytosol. PHTHS, no gene assigned.

Subsystem: Membrane Metabolism